AGORA2 Escherichia coli KTE54: Flavonoid, isoflavonoid, and polyphenol metabolism
Organism: Escherichia coli KTE54
23 reactions and 21 genes.

1. S-Adenosyl-L-methionine:zymosterol C-methyltransferase (AMZMT)
   S-Adenosyl-L-methionine + zymosterol <-> S-Adenosyl-L-homocysteine + Fecosterol + proton  (cytosol)
   Genes: WP_000816232.1 or A1SG_RS02360

2. S-Adenosyl-L-methionine: Cycloartenol Methyltransferase (CARTNLMT)
   S-Adenosyl-L-methionine + Cycloartenol <-> 24-Methylenecycloartanol + S-Adenosyl-L-homocysteine + proton  (cytosol)
   Genes: WP_000816232.1 or A1SG_RS02360

3. S-Adenosyl-L-methionine:cytochrome-c-L-lysine N6-methyltransferase (CCLYSMT)
   Protein N6,N6-dimethyl-L-lysine + S-Adenosyl-L-methionine <-> Protein N6,N6,N6-trimethyl-L-lysine + S-Adenosyl-L-homocysteine  (cytosol)
   Genes: A1SG_RS05065

4. S-Adenosyl-L-methionine:calmodulin-L-lysine N6-methyltransferase (CLYSMT)
   S-Adenosyl-L-methionine + Calmodulin L-lysine <-> S-Adenosyl-L-homocysteine + Calmodulin N6-methyl-L-lysine + proton  (cytosol)
   Genes: A1SG_RS05065

5. S-adenosyl-L-methionine:16-methoxy-2,3-dihydro-3-hydroxytabersonine N-methyltransferase (MDHHTMT)
   16-Methoxy-2,3-dihydro-3-hydroxytabersonine + S-Adenosyl-L-methionine <-> S-Adenosyl-L-homocysteine + Deacetoxyvindoline + proton  (cytosol)
   Genes: WP_000805471.1 or A1SG_RS15010

6. S-Adenosyl-L-methionine:5,7,4-trihydroxyflavone 4-O-methyltransferase (SMTHFMT)
   S-Adenosyl-L-methionine + Apigenin <-> Acacetin + S-Adenosyl-L-homocysteine + proton  (cytosol)
   Genes: A1SG_RS07875 or WP_000098886.1

7. hydroxycinnamoyl-CoA:anthocyanidin 3,5-diglucoside 5-O-glucoside-6-O-hydroxycinnamoyltransferase (HCCOAHCLT)
   Caffeoyl-CoA + Pelargonidin 3,5-di-beta-D-glucoside <-> Coenzyme A + proton + Pelargonidin 3-glucoside 5-caffeoylglucoside  (cytosol)
   Genes: A1SG_RS18875

8. hydroxycinnamoyl-CoA:anthocyanidin 3,5-diglucoside 5-O-glucoside-6-O-hydroxycinnamoyltransferase (HCCOAHCMLT)
   Caffeoyl-CoA + Delphinidin 3,5-diglucoside <-> Coenzyme A + Delphinidin 3-glucoside 5-caffoyl-glucoside + proton  (cytosol)
   Genes: A1SG_RS18875

9. hydroxycinnamoyl-CoA:anthocyanidin 3,5-diglucoside 5-O-glucoside-6-O-hydroxycinnamoyltransferase (HCCOAHCT)
   4-coumaroyl-CoA(4-) + Pelargonidin 3,5-di-beta-D-glucoside <-> Pelargonidin 3-O-beta-D-glucoside 5-O-(6-coumaroyl-beta-D-glucoside) + Coenzyme A  (cytosol)
   Genes: A1SG_RS18875

10. hydroxycinnamoyl-CoA:anthocyanidin 3,5-diglucoside 5-O-glucoside-6-O-hydroxycinnamoyltransferase (HCLCOAHCT)
   4-coumaroyl-CoA(4-) + Delphinidin 3,5-diglucoside <-> Delphinidin 3-O-beta-D-glucoside 5-O-(6-coumaroyl-beta-D-glucoside) + Coenzyme A  (cytosol)
   Genes: A1SG_RS18875

11. hydroxycinnamoyl-CoA:anthocyanidin 3,5-diglucoside 5-O-glucoside-6-O-hydroxycinnamoyltransferase (HCMLCOAHCLT)
   Caffeoyl-CoA + Cyanin <-> Cyanidin 3-glucoside 5-caffeoylglucoside + Coenzyme A + proton  (cytosol)
   Genes: A1SG_RS18875

12. hydroxycinnamoyl-CoA:anthocyanidin 3,5-diglucoside 5-O-glucoside-6-O-hydroxycinnamoyltransferase (HCMLCOAHCT)
   4-coumaroyl-CoA(4-) + Cyanin <-> Cyanidin 3-O-beta-D-glucoside 5-O-(6-coumaroyl-beta-D-glucoside) + Coenzyme A  (cytosol)
   Genes: A1SG_RS18875

13. Kievitone-hydrate hydro-lyase (KVTNHHL)
   Kievitone hydrate <-> Water + Kievitone  (cytosol)
   Genes: A1SG_RS09410

14. 4-Methylumbelliferyl-acetate acylhydrolase (MBFRLAAH)
   4-Methylumbelliferyl acetate + Water <-> Acetate + proton + Hymecromone  (cytosol)
   Genes: A1SG_RS13240 or WP_000801694.1

15. Malonyl-CoA:anthranilate N-malonyltransferase (MCOAMT)
   anthranilate + Malonyl-CoA <-> Coenzyme A + N-Malonylanthranilate  (cytosol)
   Genes: A1SG_RS14865 or WP_001186656.1

16. (R)-mandelate:NAD+ 2-oxidoreductase (MNDLTOR)
   Nicotinamide adenine dinucleotide + (R)-Mandelate <-> Benzoylformate + proton + Nicotinamide adenine dinucleotide - reduced  (cytosol)
   Genes: A1SG_RS20600 or WP_000799946.1 or WP_001289182.1

17. quercetin:oxygen 2,3-oxidoreductase (decyclizing) (QRCTNOR)
   O2 + Quercetin <-> 2-Protocatechoylphloroglucinolcarboxylate + carbon monoxide  (cytosol)
   Genes: WP_000639821.1

18. (R)-(+)-Citronellal:NAD+ Oxidoreductase (RCTRNLOR)
   Water + Nicotinamide adenine dinucleotide + (R)-(+)-Citronellal <-> Citronellate + 2 proton + Nicotinamide adenine dinucleotide - reduced  (cytosol)
   Genes: WP_001289182.1 or WP_000799946.1 or A1SG_RS20600

19. (S)-(-)-Citronellal:NAD+ Oxidoreductase (SCTRNLOR)
   Water + Nicotinamide adenine dinucleotide + (S)-3,7-Dimethyloct-6-enal <-> Citronellate + 2 proton + Nicotinamide adenine dinucleotide - reduced  (cytosol)
   Genes: A1SG_RS20600 or WP_000799946.1 or WP_001289182.1

20. thiomorpholine-3-carboxylate:NADP+ 5,6-oxidoreductase (TMCOR)
   Nicotinamide adenine dinucleotide phosphate + Thiomorpholine 3-carboxylate <-> 3,4-Dehydrothiomorpholine-3-carboxylate + proton + Nicotinamide adenine dinucleotide phosphate - reduced  (cytosol)
   Genes: WP_001028095.1 or A1SG_RS10880

21. thiomorpholine-3-carboxylate:NAD+ 5,6-oxidoreductase (TMRPNCOR)
   Nicotinamide adenine dinucleotide + Thiomorpholine 3-carboxylate <-> 3,4-Dehydrothiomorpholine-3-carboxylate + proton + Nicotinamide adenine dinucleotide - reduced  (cytosol)
   Genes: WP_001028095.1 or A1SG_RS10880

22. violaxanthin-neoxanthin isomerase (epoxide-opening) (VXNTHNNI)
   Violaxanthin <-> Neoxanthin  (cytosol)
   Genes: A1SG_RS11890 or A1SG_RS15685

23. violaxanthin-neoxanthin isomerase (epoxide-opening) (VXTHNNXI)
   9-cis-Neoxanthin <-> 9-cis-Violaxanthin  (cytosol)
   Genes: A1SG_RS11890 or A1SG_RS15685